SRR9275007.asm1 (Gibbons-Lab/2021_microbiome_course_data): Alternate Carbon and Nitrogen source, Amines and Polyamines Metabolism
Organism: an organism or community that the file does not name
11 reactions and 2 genes.
The model file names no subsystems; reactions are grouped by the subsystem or pathway that their identifiers have in BiGG, VMH, KEGG or MetaCyc, so a group may be only a fragment of its pathway.

- Choline sulfate + H2O -> Choline + H+ + Sulfate in the cytosol. CHOLINE-SULFATASE-RXN (EC 3.1.6.6), no gene assigned.
- Creatine cytosol + H2O -> Sarcosine + Urea in the cytosol. Creatinase, no gene assigned.
- O2 + Sarcosine + 5,6,7,8-Tetrahydrofolate -> Glycine + Hydrogen peroxide + 5,10-Methylenetetrahydrofolate in the cytosol. Sarcosine oxidase  tetrahydrofolate dependent, no gene assigned.
- L-Carnitine + NAD+ -> 3 dehydrocarnitine + H+ + NADH in the cytosol. Carnitine 3 dehydrogenase, no gene assigned.
- 3 dehydrocarnitine + Succinyl-CoA -> 3 dehydrocarnitine coenzyme A + Succinate in the cytosol. 3 oxoacid CoA transferase  Succinyl CoA dehydrocarnitine, no gene assigned.
- CoA + 3 dehydrocarnitine coenzyme A <-> Acetyl-CoA + Glycine betaine coenzyme A in the cytosol. Glycine betaine CoA C acetyltransferase, no gene assigned.
- Glycine betaine coenzyme A + H2O -> CoA + Glycine betaine + H+ in the cytosol. Glycine betaine CoA thioesterase, no gene assigned.
- Creatinine + H2O + H+ -> N Methylhydantoin + Ammonium in the cytosol. Creatinine iminohydrolase, encoded by k141_37_120.
- ATP + 2 H2O + N Methylhydantoin -> N Carbamoylsarcosine + ADP + 2 H+ + Phosphate in the cytosol. N methylhydantoinase  ATP hydrolysing, no gene assigned.
- N Carbamoylsarcosine + H2O + 2 H+ -> CO2 + Ammonium + Sarcosine in the cytosol. N carbamoylsarcosine amidohydrolase, no gene assigned.
- Putrescine + Pyruvate -> 4-Aminobutanal + L-Alanine in the cytosol. Putrescine Transaminase  pyruvate, encoded by k141_51_48.

Genes: k141_37_120, k141_51_48